Nitrotoluene degradation - Yersinia pestis D106004
KEGG pathway ypd00633
Organism: Yersinia pestis D106004 (Prokaryotes > Bacteria > Enterobacteria > Yersinia)
Genes are placed on KEGG's reference pathway by orthology. The organism may not use every step.
Class: Metabolism > Xenobiotics biodegradation and metabolism

[Reactions]
* Trinitrotoluene => 4-Hydroxylamino-2,6-dinitrotoluene. Trinitrotoluene + 2 NADPH + 2 H+ <=> 4-Hydroxylamino-2,6-dinitrotoluene + 2 NADP+ + H2O (R08014, EC 1.-.-.-). Catalysed by N-ethylmaleimide reductase: YPD4_1471, nemA1 (YPD4_1027).
* Trinitrotoluene => 4-Hydroxylamino-2,6-dinitrotoluene. Trinitrotoluene + 2 NADH + 2 H+ <=> 4-Hydroxylamino-2,6-dinitrotoluene + 2 NAD+ + H2O (R08017, EC 1.-.-.-). Catalysed by N-ethylmaleimide reductase: YPD4_1471, nemA1.
* Trinitrotoluene => 2-Hydroxylamino-4,6-dinitrotoluene. Trinitrotoluene + 2 NADH + 2 H+ <=> 2-Hydroxylamino-4,6-dinitrotoluene + 2 NAD+ + H2O (R08042, EC 1.-.-.-). Catalysed by N-ethylmaleimide reductase: YPD4_1471, nemA1.
